Arginine and proline metabolism - Citrobacter freundii complex sp. CFNIH3
KEGG pathway cfq00330
Organism: Citrobacter freundii complex sp. CFNIH3 (Prokaryotes > Bacteria > Enterobacteria > Citrobacter)
The steps and any description are KEGG's general ones. This genome's genes are matched to them by orthology.
Class: Metabolism > Amino acid metabolism

[GABA biosynthesis, prokaryotes, putrescine => GABA (module M00136, complete in this genome)]
(1) Putrescine => gamma-L-Glutamylputrescine. ATP + L-Glutamate + Putrescine <=> ADP + Orthophosphate + gamma-L-Glutamylputrescine (R07414, EC 6.3.1.11). Catalysed by gamma-glutamylputrescine synthase: C2U38_05165.
(2) gamma-L-Glutamylputrescine => gamma-Glutamyl-gamma-aminobutyraldehyde. gamma-L-Glutamylputrescine + H2O + Oxygen <=> gamma-Glutamyl-gamma-aminobutyraldehyde + Ammonia + Hydrogen peroxide (R07415, EC 1.4.3.-). Catalysed by gamma-glutamylputrescine oxidase: C2U38_05145.
(3) gamma-Glutamyl-gamma-aminobutyraldehyde => 4-(L-gamma-Glutamylamino)butanoate. gamma-Glutamyl-gamma-aminobutyraldehyde + NAD+ + H2O <=> 4-(L-gamma-Glutamylamino)butanoate + NADH + H+ (R07417, EC 1.2.1.99). Catalysed by 4-(gamma-glutamylamino)butanal dehydrogenase: C2U38_05150. Alternatively: gamma-Glutamyl-gamma-aminobutyraldehyde + NADP+ + H2O <=> 4-(L-gamma-Glutamylamino)butanoate + NADPH + H+ (R07418, EC 1.2.1.99). Catalysed by 4-(gamma-glutamylamino)butanal dehydrogenase: C2U38_05150.
(4) 4-(L-gamma-Glutamylamino)butanoate => 4-Aminobutanoate. 4-(L-gamma-Glutamylamino)butanoate + H2O <=> 4-Aminobutanoate + L-Glutamate (R07419, EC 3.5.1.94). Catalysed by gamma-glutamyl-gamma-aminobutyrate hydrolase: C2U38_05160.

[Arginine succinyltransferase pathway, arginine => glutamate (module M00879, complete in this genome)]
(1) L-Arginine => N2-Succinyl-L-arginine. Succinyl-CoA + L-Arginine <=> CoA + N2-Succinyl-L-arginine (R00832, EC 2.3.1.109). Catalysed by arginine N-succinyltransferase: C2U38_13615.
(2) N2-Succinyl-L-arginine => N2-Succinyl-L-ornithine. N2-Succinyl-L-arginine + 2 H2O <=> N2-Succinyl-L-ornithine + CO2 + 2 Ammonia (R04189, EC 3.5.3.23). Catalysed by succinylarginine dihydrolase: astB (C2U38_13605).
(3) N2-Succinyl-L-ornithine => N-Succinyl-L-glutamate 5-semialdehyde. N2-Succinyl-L-ornithine + 2-Oxoglutarate <=> N-Succinyl-L-glutamate 5-semialdehyde + L-Glutamate (R04217, EC 2.6.1.81). Catalysed by succinylornithine aminotransferase: C2U38_13620.
(4) N-Succinyl-L-glutamate 5-semialdehyde => N-Succinyl-L-glutamate. N-Succinyl-L-glutamate 5-semialdehyde + NAD+ + H2O <=> N-Succinyl-L-glutamate + NADH + H+ (R05049, EC 1.2.1.71). Catalysed by succinylglutamic semialdehyde dehydrogenase: astD (C2U38_13610).
(5) N-Succinyl-L-glutamate => L-Glutamate. N-Succinyl-L-glutamate + H2O <=> L-Glutamate + Succinate (R00411, EC 3.5.1.96). Catalysed by succinylglutamate desuccinylase: astE (C2U38_13600).

[Proline biosynthesis, glutamate => proline (module M00015, complete in this genome)]
(1) L-Glutamate => L-Glutamyl 5-phosphate. ATP + L-Glutamate <=> ADP + L-Glutamyl 5-phosphate (R00239, EC 2.7.2.11). Catalysed by glutamate 5-kinase: C2U38_04790.
(2) L-Glutamyl 5-phosphate => L-Glutamate 5-semialdehyde. L-Glutamate 5-semialdehyde + Orthophosphate + NADP+ <=> L-Glutamyl 5-phosphate + NADPH + H+ (R03313, EC 1.2.1.41). Catalysed by glutamate-5-semialdehyde dehydrogenase: proA (C2U38_04795).
(3) L-Glutamate 5-semialdehyde <=> (S)-1-Pyrroline-5-carboxylate. L-Glutamate 5-semialdehyde <=> (S)-1-Pyrroline-5-carboxylate + H2O (R03314). Non-enzymatic.
(4) (S)-1-Pyrroline-5-carboxylate <=> L-Proline. L-Proline + NADP+ <=> (S)-1-Pyrroline-5-carboxylate + NADPH + H+ (R01251, EC 1.5.1.2). Catalysed by pyrroline-5-carboxylate reductase: C2U38_05415.

[Proline degradation, proline => glutamate (module M00970, complete in this genome)]
(1) L-Proline => (S)-1-Pyrroline-5-carboxylate. L-Proline + Quinone <=> (S)-1-Pyrroline-5-carboxylate + Hydroquinone (R01253, EC 1.5.5.2). Catalysed by RHH-type transcriptional regulator, proline utilization regulon repressor / proline dehydrogenase / delta 1-pyrroline-5-carboxylate dehydrogenase: putA (C2U38_09140).
(2) (S)-1-Pyrroline-5-carboxylate <=> L-Glutamate 5-semialdehyde. L-Glutamate 5-semialdehyde <=> (S)-1-Pyrroline-5-carboxylate + H2O (R03314). Non-enzymatic.
(3) L-Glutamate 5-semialdehyde => L-Glutamate. L-Glutamate 5-semialdehyde + NADP+ + H2O <=> L-Glutamate + NADPH + H+ (R13148, EC 1.2.1.88). Catalysed by RHH-type transcriptional regulator, proline utilization regulon repressor / proline dehydrogenase / delta 1-pyrroline-5-carboxylate dehydrogenase: putA.

[Polyamine biosynthesis, arginine => agmatine => putrescine => spermidine (module M00133, partly present)]
(1) L-Arginine => Agmatine. L-Arginine <=> Agmatine + CO2 (R00566, EC 4.1.1.19). Catalysed by arginine decarboxylase: C2U38_23495; arginine decarboxylase: C2U38_20910.
(2) Agmatine => Putrescine. Agmatine + H2O <=> Putrescine + Urea (R01157, EC 3.5.3.11). Catalysed by agmatinase: speB (C2U38_20905).
(3) New starting compound: S-Adenosyl-L-methionine => S-Adenosylmethioninamine. Reaction R00178. No gene is listed for this step.
(4) S-Adenosylmethioninamine + Putrescine => Spermidine. Reaction R01920. No gene is listed for this step.

[Further reactions]
  (S)-1-Pyrroline-5-carboxylate <=> L-Proline. L-Proline + NAD+ <=> (S)-1-Pyrroline-5-carboxylate + NADH + H+ (R01248, EC 1.5.1.2). Catalysed by pyrroline-5-carboxylate reductase: C2U38_05415.
  L-Ornithine => Putrescine. L-Ornithine <=> Putrescine + CO2 (R00670, EC 4.1.1.17). Catalysed by ornithine decarboxylase: speF (C2U38_07445), C2U38_21050.
  4-Aminobutyraldehyde => 4-Aminobutanoate. 4-Aminobutyraldehyde + NAD+ + H2O <=> 4-Aminobutanoate + NADH + H+ (R02549, EC 1.2.1.19). Catalysed by aminobutyraldehyde dehydrogenase: patD (C2U38_11815).
  Putrescine => N-Acetylputrescine. Acetyl-CoA + Putrescine <=> CoA + N-Acetylputrescine (R01154, EC 2.3.1.57). Catalysed by diamine N-acetyltransferase: C2U38_12395.
  Putrescine => 4-Aminobutyraldehyde. Putrescine + 2-Oxoglutarate <=> 4-Aminobutyraldehyde + L-Glutamate (R01155, EC 2.6.1.82). Catalysed by putrescine aminotransferase: ygjG (C2U38_22270).
  Spermidine => 4-Aminobutyraldehyde. Spermidine + Oxygen + H2O <=> 1,3-Diaminopropane + 4-Aminobutyraldehyde + Hydrogen peroxide (R01914, EC 1.5.99.6). Catalysed by spermidine dehydrogenase: C2U38_13050.
  Spermidine => 4-Aminobutyraldehyde. Spermidine + Acceptor + H2O <=> 1,3-Diaminopropane + 4-Aminobutyraldehyde + Reduced acceptor (R01915, EC 1.5.99.6). Catalysed by spermidine dehydrogenase: C2U38_13050.
  Creatinine => N-Methylhydantoin. Creatinine + H2O <=> N-Methylhydantoin + Ammonia (R02922, EC 3.5.4.21). Catalysed by cytosine/creatinine deaminase: C2U38_23000.
  L-Glutamate 5-semialdehyde => L-Glutamate. L-Glutamate 5-semialdehyde + NAD+ + H2O <=> L-Glutamate + NADH + H+ (R00245, EC 1.2.1.88). Catalysed by RHH-type transcriptional regulator, proline utilization regulon repressor / proline dehydrogenase / delta 1-pyrroline-5-carboxylate dehydrogenase: putA.
  (S)-1-Pyrroline-5-carboxylate => L-Glutamate. (S)-1-Pyrroline-5-carboxylate + NAD+ + 2 H2O <=> L-Glutamate + NADH + H+ (R00707, EC 1.2.1.88). Catalysed by RHH-type transcriptional regulator, proline utilization regulon repressor / proline dehydrogenase / delta 1-pyrroline-5-carboxylate dehydrogenase: putA.
  L-1-Pyrroline-3-hydroxy-5-carboxylate => Hydroxyproline. Hydroxyproline + NAD+ <=> L-1-Pyrroline-3-hydroxy-5-carboxylate + NADH + H+ (R03291, EC 1.5.1.2). Catalysed by pyrroline-5-carboxylate reductase: C2U38_05415.
  L-1-Pyrroline-3-hydroxy-5-carboxylate => Hydroxyproline. Hydroxyproline + NADP+ <=> L-1-Pyrroline-3-hydroxy-5-carboxylate + NADPH + H+ (R03293, EC 1.5.1.2). Catalysed by pyrroline-5-carboxylate reductase: C2U38_05415.
  L-4-Hydroxyglutamate semialdehyde => L-erythro-4-Hydroxyglutamate. L-erythro-4-Hydroxyglutamate + NADH + H+ <=> L-4-Hydroxyglutamate semialdehyde + NAD+ + H2O (R05051, EC 1.2.1.88). Catalysed by RHH-type transcriptional regulator, proline utilization regulon repressor / proline dehydrogenase / delta 1-pyrroline-5-carboxylate dehydrogenase: putA.
  L-erythro-4-Hydroxyglutamate => (4R)-4-Hydroxy-2-oxoglutarate. L-erythro-4-Hydroxyglutamate + 2-Oxoglutarate <=> (4R)-4-Hydroxy-2-oxoglutarate + L-Glutamate (R05052, EC 2.6.1.1). Catalysed by aspartate aminotransferase: C2U38_08750.
  L-1-Pyrroline-3-hydroxy-5-carboxylate => L-erythro-4-Hydroxyglutamate. L-1-Pyrroline-3-hydroxy-5-carboxylate + NAD+ + 2 H2O <=> L-erythro-4-Hydroxyglutamate + NADH + H+ (R04444, EC 1.2.1.88). Catalysed by RHH-type transcriptional regulator, proline utilization regulon repressor / proline dehydrogenase / delta 1-pyrroline-5-carboxylate dehydrogenase: putA.
  L-1-Pyrroline-3-hydroxy-5-carboxylate => L-erythro-4-Hydroxyglutamate. L-1-Pyrroline-3-hydroxy-5-carboxylate + NADP+ + 2 H2O <=> L-erythro-4-Hydroxyglutamate + NADPH + H+ (R04445, EC 1.2.1.88). Catalysed by RHH-type transcriptional regulator, proline utilization regulon repressor / proline dehydrogenase / delta 1-pyrroline-5-carboxylate dehydrogenase: putA.

[Modules complete in this genome]
  GABA biosynthesis, prokaryotes, putrescine => GABA (M00136)
  Proline biosynthesis, glutamate => proline (M00015)
  Arginine succinyltransferase pathway, arginine => glutamate (M00879)
  Proline degradation, proline => glutamate (M00970)
